Arginine and proline metabolism in an organism or community that the file does not name
Subsystem of lane121s003996_shovill (franciscozorrilla/soil_auxo), a genome-scale metabolic model of an organism or community that the file does not name. It holds 26 reactions and 33 genes.
The model file names no subsystems; reactions are grouped by the subsystem or pathway that their identifiers have in BiGG, VMH, KEGG or MetaCyc, so a group may be only a fragment of its pathway.

1. Aminobutyraldehyde dehydrogenase (ABUTD), EC 1.2.1.-, 1.2.1.19, 1.2.1.3
   4-Aminobutanal + H2O + Nicotinamide adenine dinucleotide → 4-Aminobutanoate + 2 H+ + Nicotinamide adenine dinucleotide - reduced  (cytosol)
   Genes: contig00002_454

2. 4-aminobutyrate transaminase (ABTA), EC 2.6.1.19
   4-Aminobutanoate + 2-Oxoglutarate → L-Glutamate + Succinic semialdehyde  (cytosol)
   Genes: contig00018_10

3. N-acetylglutamate synthase (ACGS), EC 2.3.1.1
   Acetyl-CoA + L-Glutamate → N-Acetyl-L-glutamate + Coenzyme A + H+  (cytosol)
   Genes: contig00008_52

4. Acetylglutamate kinase (ACGK), EC 2.7.2.8
   N-Acetyl-L-glutamate + ATP → N-Acetyl-L-glutamyl 5-phosphate + ADP  (cytosol)
   Genes: contig00008_53

5. N-acetyl-g-glutamyl-phosphate reductase (AGPR), EC 1.2.1.38
   N-Acetyl-L-glutamate 5-semialdehyde + Nicotinamide adenine dinucleotide phosphate + Phosphate ⇌ N-Acetyl-L-glutamyl 5-phosphate + H+ + Nicotinamide adenine dinucleotide phosphate - reduced  (cytosol)
   Genes: contig00008_51

6. Acetylornithine transaminase (ACOTA), EC 2.6.1.11
   N2-Acetyl-L-ornithine + 2-Oxoglutarate ⇌ N-Acetyl-L-glutamate 5-semialdehyde + L-Glutamate  (cytosol)
   Genes: contig00008_54

7. Glutamate 5-kinase (GLU5K), EC 2.7.2.11
   ATP + L-Glutamate → ADP + L-Glutamate 5-phosphate  (cytosol)
   Genes: contig00002_490 or contig00009_92

8. Glutamate-5-semialdehyde dehydrogenase (G5SD), EC 1.2.1.41
   L-Glutamate 5-phosphate + H+ + Nicotinamide adenine dinucleotide phosphate - reduced → L-Glutamate 5-semialdehyde + Nicotinamide adenine dinucleotide phosphate + Phosphate  (cytosol)
   Genes: contig00002_491 or contig00009_93

9. L-glutamate 5-semialdehyde dehydratase (spontaneous) (G5SADs)
   L-Glutamate 5-semialdehyde → 1-Pyrroline-5-carboxylate + H2O + H+  (cytosol)
   Genes: none (spontaneous)

10. 1-pyrroline-5-carboxylate dehydrogenase (P5CD), EC 1.2.1.88, 1.5.1.12
   1-Pyrroline-5-carboxylate + 2 H2O + Nicotinamide adenine dinucleotide → L-Glutamate + H+ + Nicotinamide adenine dinucleotide - reduced  (cytosol)
   Genes: contig00005_52

11. Pyrroline-5-carboxylate reductase (P5CR), EC 1.5.1.2
   1-Pyrroline-5-carboxylate + 2 H+ + Nicotinamide adenine dinucleotide phosphate - reduced → Nicotinamide adenine dinucleotide phosphate + L-Proline  (cytosol)
   Genes: contig00002_201 or contig00002_489 or contig00009_71

12. Proline oxidase  L proline  NAD (PRO1x), EC 1.5.1.2, 1.5.99.8
   Nicotinamide adenine dinucleotide + L-Proline → 1-Pyrroline-5-carboxylate + 2 H+ + Nicotinamide adenine dinucleotide - reduced  (cytosol)
   Genes: contig00005_53

13. Succinate-semialdehyde dehydrogenase (NAD) (SSALx), EC 1.2.1.16, 1.2.1.24
   H2O + Nicotinamide adenine dinucleotide + Succinic semialdehyde → 2 H+ + Nicotinamide adenine dinucleotide - reduced + Succinate  (cytosol)
   Genes: contig00005_71

14. Succinate-semialdehyde dehydrogenase (NADP) (SSALy), EC 1.2.1.16, 1.2.1.79
   H2O + Nicotinamide adenine dinucleotide phosphate + Succinic semialdehyde → 2 H+ + Nicotinamide adenine dinucleotide phosphate - reduced + Succinate  (cytosol)
   Genes: contig00005_71 or contig00018_12

15. Adenosylmethionine decarboxylase (ADMDC), EC 4.1.1.50
   S-Adenosyl-L-methionine + H+ → S-Adenosylmethioninamine + CO2  (cytosol)
   Genes: contig00006_247

16. Spermidine synthase (SPMS), EC 2.5.1.16
   S-Adenosylmethioninamine + Putrescine → 5-Methylthioadenosine + H+ + Spermidine  (cytosol)
   Genes: contig00001_624

17. Methylthioadenosine nucleosidase (MTAN), EC 3.2.2.16, 3.2.2.9
   5-Methylthioadenosine + H2O → 5-Methylthio-D-ribose + Adenine  (cytosol)
   Genes: contig00006_58

18. 5-methylthioribose kinase (MTRK), EC 2.7.1.100
   5-Methylthio-D-ribose + ATP → 5-Methylthio-5-deoxy-D-ribose 1-phosphate + ADP + H+  (cytosol)
   Genes: contig00009_134

19. 5-methylthioribose-1-phosphate isomerase (MTRI), EC 5.3.1.23
   5-Methylthio-5-deoxy-D-ribose 1-phosphate ⇌ 5-Methylthio-5-deoxy-D-ribulose 1-phosphate  (cytosol)
   Genes: contig00009_133

20. 5-Methylthio-5-deoxy-D-ribulose 1-phosphate dehydratase (MDRPD), EC 4.2.1.109
   5-Methylthio-5-deoxy-D-ribulose 1-phosphate → 2,3-diketo-5-methylthio-1-phosphopentane + H2O  (cytosol)
   Genes: contig00009_138

21. Aminopeptidase (pro-gly) (AMPTASEPG)
   H2O + L-Prolinylglycine → Glycine + L-Proline  (cytosol)
   Genes: contig00001_132 or contig00002_177

22. Argininosuccinate synthase (ARGSS), EC 6.3.4.5
   L-Aspartate + ATP + L-Citrulline → AMP + N(omega)-(L-Arginino)succinate + H+ + Diphosphate  (cytosol)
   Genes: contig00013_30

23. Argininosuccinate lyase (ARGSL), EC 4.3.2.1
   N(omega)-(L-Arginino)succinate ⇌ L-Arginine + Fumarate  (cytosol)
   Genes: contig00013_29

24. Arginine decarboxylase (ARGDC), EC 4.1.1.19
   L-Arginine + H+ → Agmatine + CO2  (cytosol)
   Genes: contig00003_99

25. Agmatinase (AGMT), EC 3.5.3.11
   Agmatine + H2O → Putrescine + Urea  (cytosol)
   Genes: contig00001_623

26. Carbamoyl-phosphate synthase (glutamine-hydrolysing) (CBPS), EC 6.3.5.5
   2 ATP + L-Glutamine + H2O + Bicarbonate → 2 ADP + Carbamoyl phosphate + L-Glutamate + 2 H+ + Phosphate  (cytosol)
   Genes: (contig00003_191 and contig00003_192) or (contig00008_55 and contig00008_56)

Genes: contig00018_10, contig00002_454, contig00008_53, contig00008_52, contig00008_54, contig00006_247, contig00001_623, contig00008_51, contig00001_132, contig00002_177, contig00003_99, contig00013_29, contig00013_30, contig00003_191, contig00003_192, contig00008_55, contig00008_56, contig00002_491, contig00009_93, contig00002_490, contig00009_92, contig00009_138, contig00006_58, contig00009_133, contig00009_134, contig00005_52, contig00002_201, contig00002_489, contig00009_71, contig00005_53, contig00001_624, contig00005_71, contig00018_12